C5-Branched dibasic acid metabolism in Thermanaerovibrio acidaminovorans (strain ATCC 49978 / DSM 6589 / Su883)
Subsystem of Path2Models BMID000000141384, a genome-scale metabolic model of Thermanaerovibrio acidaminovorans (strain ATCC 49978 / DSM 6589 / Su883). It holds 4 reactions and 10 genes.
The model assigns no subsystems; reactions are grouped by the KEGG pathway of their KEGG reaction, so a group may be only a fragment of its pathway. Arrows are two-way because the pipeline did not curate directions.

1. R03898, EC 4.2.1.35
   H2O + citraconate(2-) <-> D-erythro-3-methylmalate(2-)  (intracellular)
   Genes: Taci_1365 or Taci_1367 or Taci_1610 or Taci_1611

2. (2R,3S)-3-methylmalate:NAD+ oxidoreductase, EC 1.1.1.85, 1.1.1.n5
   NADH(2-) + CO(2) + 2-oxobutanoate <-> D-erythro-3-methylmalate(2-) + NAD(+)  (intracellular)
   Genes: Taci_1368 or Taci_1612

3. (R)-2-Methylmalate hydro-lyase, EC 4.2.1.35
   H2O + citraconate(2-) <-> D-citramalate(2-)  (intracellular)
   Genes: Taci_1365 or Taci_1367 or Taci_1610 or Taci_1611

4. pyruvate:pyruvate acetaldehydetransferase (decarboxylating), EC 2.2.1.6, 4.1.3.18
   H(+) + 2 pyruvate <-> CO(2) + 2-acetyllactate  (intracellular)
   Genes: Taci_1607 or Taci_1613 or MetaCyc_GH4K_1668_MONOMER or MetaCyc_GH4K_1674_MONOMER

Genes: Taci_1365, Taci_1367, Taci_1610, Taci_1611, Taci_1368, Taci_1612, Taci_1607, Taci_1613, MetaCyc_GH4K_1668_MONOMER, MetaCyc_GH4K_1674_MONOMER